Organism: Shewanella denitrificans (strain OS217 / ATCC BAA-1090 / DSM 15013)
Category: Metabolite Pathway / Metabolic
Propagated by homology from SMP0653491

## Description
The metabolism of 1-Acyl-sn-glycero-3-phosphoethanolamine compounds represents a tightly coordinated sequence of biosynthetic and degradative processes that connect lipid metabolism with central carbon pathways such as glycolysis. The pathway typically begins with the formation of glycerol 3-phosphate, generated through the NADPH-dependent reduction of dihydroxyacetone phosphate (DHAP) by glycerol-3-phosphate dehydrogenase, linking the lipid pathway to glycolytic intermediates. This glycerol 3-phosphate then serves as a foundational scaffold for phospholipid biosynthesis. In the first acylation step, glycerol-3-phosphate acyltransferase transfers an acyl group from a corresponding acyl-CoA (such as lauroyl-, myristoyl-, or palmitoyl-CoA) to the sn-1 position, producing a lysophosphatidic acid (LysoPA) species. A second acyl chain, typically unsaturated, is added at the sn-2 position by 1-acylglycerol-3-phosphate O-acyltransferase, forming a fully acylated phosphatidic acid (PA). This PA is then activated by CDP-diglyceride synthetase using cytidine triphosphate (CTP) to yield CDP-diacylglycerol (CDP-DG), a key intermediate in the biosynthesis of phospholipids. Through the action of phosphatidylserine synthase, L-serine is incorporated to form phosphatidylserine (PS), which is subsequently decarboxylated by phosphatidylserine decarboxylase to produce phosphatidylethanolamine (PE). This PE can then undergo N-acylation of its ethanolamine headgroup, catalyzed by phospholipase A1, which transfers an additional acyl group (often saturated) from an acyl-CoA to form 1-Acyl-sn-glycero-3-phosphoethanolamine (N-acyl-PE). At this point, the N-acyl-PE molecule may function as a membrane-associated signaling or structural lipid. However, it can also be routed back into central metabolism. Glycerophosphoryl diester phosphodiesterase hydrolyzes the compound to yield 1-acyl-sn-glycerol 3-phosphate, ethanolamine, and a proton. The liberated ethanolamine is further catabolized by ethanolamine ammonia-lyase, which converts it into acetaldehyde and ammonia. Acetaldehyde is then oxidized by acetaldehyde dehydrogenase in the presence of NAD⁺ and Coenzyme A to form acetyl-CoA, a core metabolic intermediate that feeds directly into the TCA cycle or glycolysis via the acetyl-CoA.

Pathway: 1-Acyl-sn-glycero-3-phosphoethanolamine (N-C18:0) metabolism (SMP0678283)